Reactions with no subsystem in an organism or community that the file does not name (part 5 of 5)
Subsystem of model_updatedBiggDatabase (BioSystemsUM/bit-analysis), a genome-scale metabolic model of an organism or community that the file does not name. It holds 640 reactions and 420 genes.

- eig3p c D-erythro-1-(Imidazol-4-yl)glycerol 3-phosphate → imacp c 3-(Imidazol-4-yl)-2-oxopropyl phosphate + h2o c H2O H2O in the cytosol. eig3p c→h2o c+imacp c (EC 4.2.1.19), encoded by NP_216117.
- cobya c Cobyrinate + atp c ATP C10H12N5O13P3 + h2o c H2O H2O + gln L c L-Glutamine → pi c Phosphate + adp c ADP C10H12N5O10P2 + co2dam c Cob(II)yrinate a,c diamide + glu L c L-Glutamate in the cytosol. atp c+gln L c+h2o c+cobya c→adp c+glu L c+pi c+co2dam c, encoded by NP_217364.
- 2 atp c ATP C10H12N5O13P3 + h2o c H2O H2O + hco3 c Bicarbonate + gln L c L-Glutamine → pi c Phosphate + 2 adp c ADP C10H12N5O10P2 + 2 h c H+ + glu L c L-Glutamate + cbp c Carbamoyl phosphate in the cytosol. 2.0atp c+gln L c+h2o c+hco3 c→2.0adp c+cbp c+glu L c+2.0h c+pi c (EC 6.3.5.5), no gene assigned.
- trp L c L-Tryptophan + atp c ATP C10H12N5O13P3 + trnatrp c TRNA(Trp) → amp c AMP C10H12N5O7P + ppi c Diphosphate + trptrna c L-Tryptophanyl-tRNA(Trp) in the cytosol. atp c+trnatrp c+trp L c→amp c+ppi c+trptrna c (EC 6.1.1.2), encoded by NP_217853.
- h2o c H2O H2O + methf c 5,10-Methenyltetrahydrofolate → h c H+ + 5fthf c 5-Formyltetrahydrofolate in the cytosol. h2o c+methf c→5fthf c+h c (EC 2.1.2.10), encoded by NP_216727 or YP_177787 or NP_214584.
- nadph c Nicotinamide adenine dinucleotide phosphate - reduced + 2dmmq7 c 2 Demethylmenaquinone 7 C45H62O2 + amet c S-Adenosyl-L-methionine → ahcys c S-Adenosyl-L-homocysteine + nadp c Nicotinamide adenine dinucleotide phosphate + mql7_c_Menaquinol 7 C46H66O2 in the cytosol. amet c+nadph c+2dmmq7 c→ahcys c+nadp c+mql7 c, encoded by YP_177738.
- nadph c Nicotinamide adenine dinucleotide phosphate - reduced + fol c Folate → nadp c Nicotinamide adenine dinucleotide phosphate + dhf c 7,8-Dihydrofolate in the cytosol. nadph c+fol c→dhf c+nadp c (EC 1.5.1.3), encoded by NP_217279.
- uamr c UDP-N-acetylmuramate + ala L c L-Alanine + atp c ATP C10H12N5O13P3 → pi c Phosphate + adp c ADP C10H12N5O10P2 + h c H+ + uama c UDP-N-acetylmuramoyl-L-alanine in the cytosol. ala L c+atp c+uamr c→adp c+h c+pi c+uama c (EC 6.3.2.8), encoded by NP_216668.
- uama c UDP-N-acetylmuramoyl-L-alanine + glu D c D-Glutamate + atp c ATP C10H12N5O13P3 → pi c Phosphate + adp c ADP C10H12N5O10P2 + h c H+ + uamag c UDP-N-acetylmuramoyl-L-alanyl-D-glutamate in the cytosol. atp c+glu D c+uama c→adp c+h c+pi c+uamag c (EC 6.3.2.9), encoded by NP_216671.
- cit c Citrate ⇌ icit c Isocitrate in the cytosol. cit c⇌icit c (EC 4.2.1.3), encoded by NP_215991.
- 3hbcoa R c (R)-3-Hydroxybutyryl-CoA ⇌ b2coa c Crotonoyl-CoA + h2o c H2O H2O in the cytosol. 3hbcoa R c⇌b2coa c+h2o c (EC 4.2.1.55), encoded by NP_215988 or NP_215420 or NP_218033 or NP_214736 or NP_218291 or NP_217555 or NP_217195 or NP_214970 or NP_215586 or NP_215658 or NP_215062 or NP_215657 or NP_218067.
- 2 5aop c 5-Amino-4-oxopentanoate → h c H+ + ppbng c Porphobilinogen + 2 h2o c H2O H2O in the cytosol. 2.05aop c→h c+2.0h2o c+ppbng c (EC 4.2.1.24), encoded by NP_215026.
- 4 ppbng c Porphobilinogen + h2o c H2O H2O → hmbil c Hydroxymethylbilane + 4 nh4 c Ammonium in the cytosol. h2o c+4.0ppbng c→hmbil c+4.0nh4 c (EC 4.3.1.8, 2.5.1.61), encoded by NP_215024.
- uacgam c UDP-N-acetyl-D-glucosamine ⇌ uacgala_c_UDP N acetyl D galactosamine C17H25N3O17P2 in the cytosol. uacgam c⇌uacgala c (EC 5.1.3.2, 5.1.3.7), encoded by NP_215015 or YP_177737 or YP_178015.
- uacgam c UDP-N-acetyl-D-glucosamine + atp c ATP C10H12N5O13P3 + h2o c H2O H2O + udpamagdapaa c UDP-N-acetylmuramoyl-L-alanyl-D-glutamyl-meso-2,6-diaminopimelyl-D-alanyl-D-alanine → pi c Phosphate + adp c ADP C10H12N5O10P2 + ala D c D-Alanine + CLP_c_Cross-linked peptidoglycan + udp c UDP C9H11N2O12P2 in the cytosol. atp c+h2o c+uacgam c+udpamagdapaa c→adp c+ala D c+pi c+udp c+CLP c, encoded by NP_216669.
- uacgam c UDP-N-acetyl-D-glucosamine + pep c Phosphoenolpyruvate → pi c Phosphate + uaccg c UDP-N-acetyl-3-O-(1-carboxyvinyl)-D-glucosamine in the cytosol. pep c+uacgam c→pi c+uaccg c (EC 2.5.1.7), encoded by NP_215831.
- air c 5-amino-1-(5-phospho-D-ribosyl)imidazole + amet c S-Adenosyl-L-methionine → co c Carbon monoxide + for c Formate + 2mahmp c 2-Methyl-4-amino-5-hydroxymethylpyrimidine diphosphate + met L c L-Methionine + dad 5 c 5'-Deoxyadenosine in the cytosol. air c+amet c→2mahmp c+dad 5 c+for c+met L c+co c, encoded by NP_214937.
- ssc_c_Sulfurated [sulfur carrier] + dtbt c Dethiobiotin + amet c S-Adenosyl-L-methionine → btn c Biotin + met L c L-Methionine + unsc_c_Unsulfurated [sulfur carrier] + dad 5 c 5'-Deoxyadenosine in the cytosol. amet c+dtbt c+ssc c→btn c+dad 5 c+met L c+unsc c, encoded by NP_216105.
- air c 5-amino-1-(5-phospho-D-ribosyl)imidazole + amet c S-Adenosyl-L-methionine → co c Carbon monoxide + for c Formate + 2mahmp c 2-Methyl-4-amino-5-hydroxymethylpyrimidine diphosphate + met L c L-Methionine + dad 2 c Deoxyadenosine in the cytosol. air c+amet c→2mahmp c+dad 2 c+for c+met L c+co c, encoded by NP_214937.
- udpg c UDPglucose ⇌ udpgal c UDPgalactose in the cytosol. udpg c⇌udpgal c (EC 5.1.3.2), encoded by NP_215015 or YP_177737 or YP_178015.
- s7p c Sedoheptulose 7-phosphate + atp c ATP C10H12N5O13P3 → adp c ADP C10H12N5O10P2 + h c H+ + s17bp c Sedoheptulose 1,7-bisphosphate in the cytosol. atp c+s7p c→adp c+h c+s17bp c (EC 2.7.1.11), encoded by NP_217526.
- trnaala c TRNA(Ala) + ala L c L-Alanine + atp c ATP C10H12N5O13P3 → amp c AMP C10H12N5O7P + alatrna c L-Alanyl-tRNA(Ala) + ppi c Diphosphate in the cytosol. ala L c+atp c+trnaala c→alatrna c+amp c+ppi c (EC 6.1.1.7), encoded by NP_217071.
- mql8 c Menaquinol 8 + sel c Selenate → mqn8 c Menaquinone 8 + h2o c H2O H2O + slnt c Selenite in the cytosol. mql8 c+sel c→h2o c+mqn8 c+slnt c, encoded by NP_214887.
- h h H+ + nadph h Nicotinamide adenine dinucleotide phosphate - reduced + gthox h Oxidized glutathione ⇌ nadp h Nicotinamide adenine dinucleotide phosphate + 2 gthrd h Reduced glutathione in the chloroplast. gthox h+h h+nadph h⇌2.0gthrd h+nadp h (EC 1.8.1.7), encoded by YP_177756 or NP_214976.
- h h H+ + nadph h Nicotinamide adenine dinucleotide phosphate - reduced + 3omrsACP h 3-Oxotetradecanoyl-[acyl-carrier protein] ⇌ nadp h Nicotinamide adenine dinucleotide phosphate + 3hmrsACP h (R)-3-Hydroxytetradecanoyl-[acyl-carrier protein] in the chloroplast. 3omrsACP h+h h+nadph h⇌3hmrsACP h+nadp h (EC 1.1.1.100, 2.3.1.86, 2.3.1.85), encoded by NP_217373 or NP_215999 or NP_215442 or YP_177905 or NP_215283 or NP_215866 or NP_216457 or NP_216444 or NP_218065 or NP_218076 or NP_214662 or NP_217266 or NP_216518.
- 3odecACP h 3-Oxodecanoyl-[acyl-carrier protein] + h h H+ + nadph h Nicotinamide adenine dinucleotide phosphate - reduced ⇌ nadp h Nicotinamide adenine dinucleotide phosphate + 3hdecACP h (R)-3-Hydroxydecanoyl-[acyl-carrier protein] in the chloroplast. 3odecACP h+h h+nadph h⇌3hdecACP h+nadp h (EC 1.1.1.100, 2.3.1.86, 2.3.1.85), encoded by NP_217373 or NP_215999 or NP_215442 or YP_177905 or NP_215283 or NP_215866 or NP_216457 or NP_216444 or NP_218065 or NP_218076 or NP_214662 or NP_217266 or NP_216518.
- h h H+ + nadph h Nicotinamide adenine dinucleotide phosphate - reduced + 3opalmACP h 3-Oxohexadecanoyl-[acyl-carrier protein] ⇌ nadp h Nicotinamide adenine dinucleotide phosphate + 3hpalmACP h R-3-hydroxypalmitoyl-[acyl-carrier protein] in the chloroplast. 3opalmACP h+h h+nadph h⇌3hpalmACP h+nadp h (EC 1.1.1.100, 2.3.1.86, 2.3.1.85), encoded by NP_217373 or NP_215999 or NP_215442 or YP_177905 or NP_215283 or NP_215866 or NP_216457 or NP_216444 or NP_218065 or NP_218076 or NP_214662 or NP_217266 or NP_216518.
- actACP h Acetoacetyl-ACP + h h H+ + nadph h Nicotinamide adenine dinucleotide phosphate - reduced ⇌ nadp h Nicotinamide adenine dinucleotide phosphate + 3haACP h (3R)-3-Hydroxyacyl-[acyl-carrier protein] in the chloroplast. actACP h+h h+nadph h⇌nadp h+3haACP h, encoded by NP_217373 or NP_215999 or NP_215442 or YP_177905 or NP_215283 or NP_215866 or NP_216457 or NP_216444 or NP_218065 or NP_218076 or NP_214662 or NP_217266 or NP_216518.
- h h H+ + nadph h Nicotinamide adenine dinucleotide phosphate - reduced + 3ooctACP h 3-Oxooctanoyl-[acyl-carrier protein] ⇌ nadp h Nicotinamide adenine dinucleotide phosphate + 3hoctACP h (R)-3-Hydroxyoctanoyl-[acyl-carrier protein] in the chloroplast. 3ooctACP h+h h+nadph h⇌3hoctACP h+nadp h (EC 1.1.1.100, 2.3.1.86, 2.3.1.85), encoded by NP_217373 or NP_215999 or NP_215442 or YP_177905 or NP_215283 or NP_215866 or NP_216457 or NP_216444 or NP_218065 or NP_218076 or NP_214662 or NP_217266 or NP_216518.
- h h H+ + nadph h Nicotinamide adenine dinucleotide phosphate - reduced + 3ohexACP h 3-Oxohexanoyl-[acyl-carrier protein] ⇌ 3hhexACP h (R)-3-Hydroxyhexanoyl-[acyl-carrier protein] + nadp h Nicotinamide adenine dinucleotide phosphate in the chloroplast. 3ohexACP h+h h+nadph h⇌3hhexACP h+nadp h (EC 1.1.1.100, 2.3.1.86, 2.3.1.85), encoded by NP_217373 or NP_215999 or NP_215442 or YP_177905 or NP_215283 or NP_215866 or NP_216457 or NP_216444 or NP_218065 or NP_218076 or NP_214662 or NP_217266 or NP_216518.
- h h H+ + nadph h Nicotinamide adenine dinucleotide phosphate - reduced + 3oddecACP h 3-Oxododecanoyl-[acyl-carrier protein] ⇌ nadp h Nicotinamide adenine dinucleotide phosphate + 3hddecACP h (R)-3-Hydroxydodecanoyl-[acyl-carrier protein] in the chloroplast. 3oddecACP h+h h+nadph h⇌3hddecACP h+nadp h (EC 1.1.1.100, 2.3.1.86, 2.3.1.85), encoded by NP_217373 or NP_215999 or NP_215442 or YP_177905 or NP_215283 or NP_215866 or NP_216457 or NP_216444 or NP_218065 or NP_218076 or NP_214662 or NP_217266 or NP_216518.
- 23dhmb c (R)-2,3-Dihydroxy-3-methylbutanoate → 3mob c 3-Methyl-2-oxobutanoate + h2o c H2O H2O in the cytosol. 23dhmb c→3mob c+h2o c (EC 4.2.1.9), encoded by NP_214703.
- cbpcr8x c Cobalt-precorrin-8x → 7 h c H+ + cobya c Cobyrinate in the cytosol. cbpcr8x c→7.0h c+cobya c, encoded by NP_216581.
- trnaval c TRNA(Val) + val L c L-Valine + atp c ATP C10H12N5O13P3 → amp c AMP C10H12N5O7P + valtrna c L-Valyl-tRNA(Val) + ppi c Diphosphate in the cytosol. atp c+trnaval c+val L c→amp c+ppi c+valtrna c (EC 6.1.1.9), encoded by NP_216964.
- adocbi c Adenosyl cobinamide + atp c ATP C10H12N5O13P3 → adp c ADP C10H12N5O10P2 + h c H+ + adocbip c Adenosyl cobinamide phosphate in the cytosol. adocbi c+atp c→adocbip c+adp c+h c (EC 2.7.1.156), encoded by NP_214768.
- h2o e H2O H2O + gthrd e Reduced glutathione ⇌ glu L e L-Glutamate + cgly e Cys Gly C5H10N2O3S in the extracellular space. gthrd e+h2o e⇌cgly e+glu L e (EC 3.4.19.13), encoded by NP_216910 or NP_215287.
- alltn c Allantoin + h2o c H2O H2O → h c H+ + alltt c Allantoate in the cytosol. alltn c+h2o c→alltt c+h c (EC 3.5.2.5), encoded by NP_215897.
- hom L c L-Homoserine + atp c ATP C10H12N5O13P3 → adp c ADP C10H12N5O10P2 + h c H+ + phom c O-Phospho-L-homoserine in the cytosol. atp c+hom L c→adp c+h c+phom c (EC 2.7.1.39), encoded by NP_215812.
- phom c O-Phospho-L-homoserine + h2o c H2O H2O → pi c Phosphate + thr L c L-Threonine in the cytosol. h2o c+phom c→pi c+thr L c (EC 4.2.3.1), encoded by NP_215811.
- thr L c L-Threonine → 2obut c 2-Oxobutanoate + nh4 c Ammonium in the cytosol. thr L c→2obut c+nh4 c (EC 4.3.1.19), encoded by NP_216075.
- thr L c L-Threonine + atp c ATP C10H12N5O13P3 + trnathr c TRNA(Thr) → amp c AMP C10H12N5O7P + ppi c Diphosphate + thrtrna c L-Threonyl-tRNA(Thr) in the cytosol. atp c+thr L c+trnathr c→amp c+ppi c+thrtrna c (EC 6.1.1.3), encoded by NP_217130.
- ser L m L-Serine + thf m 5,6,7,8-Tetrahydrofolate ⇌ gly m Glycine + mlthf m 5,10-Methylenetetrahydrofolate + h2o m H2O H2O in the mitochondria. ser L m+thf m⇌gly m+h2o m+mlthf m (EC 2.1.2.1), encoded by YP_177787 or NP_214584.
- ptth c Pantetheine + atp c ATP C10H12N5O13P3 → adp c ADP C10H12N5O10P2 + pan4p c Pantetheine 4'-phosphate + h c H+ in the cytosol. atp c+ptth c→adp c+h c+pan4p c (EC 2.7.1.33, 2.7.1.34), encoded by NP_218117 or NP_215608.
- h2o c H2O H2O + gsn c Guanosine → gua c Guanine + rib D c D-Ribose in the cytosol. gsn c+h2o c→gua c+rib D c (EC 3.2.2.1, 3.2.2.8), encoded by NP_217910.
- ser L c L-Serine + trnasecys c TRNA(SeCys) + atp c ATP C10H12N5O13P3 → amp c AMP C10H12N5O7P + ppi c Diphosphate + sertrna sec c L-Seryl-tRNA(Sec) in the cytosol. atp c+ser L c+trnasecys c→amp c+ppi c+sertrna sec c (EC 6.1.1.11), encoded by NP_218351.
- gdpmann c GDP-D-mannose → gdpddman c GDP-4-dehydro-6-deoxy-D-mannose + h2o c H2O H2O in the cytosol. gdpmann c→gdpddman c+h2o c (EC 4.2.1.47), encoded by NP_214626 or NP_216027.
- selencysthne c L-selenocystathionine + h2o c H2O H2O → pyr c Pyruvate + nh4 c Ammonium + selenlhcys c Seleno-L-homocysteine in the cytosol. h2o c+selencysthne c→nh4 c+pyr c+selenlhcys c, encoded by NP_216810 or NP_214589.
- dextrin c Dextrin C12H20O10 + 2 h2o c H2O H2O → 2 glc D c D-Glucose in the cytosol. 2.0h2o c+dextrin c→2.0glc D c, encoded by NP_216987 or NP_214640.
- dhnpt c Dihydroneopterin ⇌ 2ahhmp c 2 Amino 4 hydroxy 6 hydroxymethyl 7 8 dihydropteridine C7H9N5O2 + gcald c Glycolaldehyde in the cytosol. dhnpt c⇌gcald c+2ahhmp c, encoded by YP_177996.
- h2o c H2O H2O + acgam6p c N-Acetyl-D-glucosamine 6-phosphate → ac c Acetate + gam6p c D-Glucosamine 6-phosphate in the cytosol. acgam6p c+h2o c→ac c+gam6p c (EC 3.5.1.25), encoded by NP_217849.
- 4abz c 4-Aminobenzoate + 2ahhmd c 2 Amino 4 hydroxy 6 hydroxymethyl 7 8 dihydropteridine diphosphate C7H8N5O8P2 → dhpt c Dihydropteroate + ppi c Diphosphate in the cytosol. 4abz c+2ahhmd c→dhpt c+ppi c (EC 2.5.1.15), encoded by NP_215723 or YP_177997.
- dhap h Dihydroxyacetone phosphate ⇌ g3p h Glyceraldehyde 3-phosphate in the chloroplast. dhap h⇌g3p h (EC 5.3.1.1), encoded by NP_215954.
- h2o c H2O H2O + 5mta c 5-Methylthioadenosine → ade c Adenine + 5mtr c 5-Methylthio-D-ribose in the cytosol. 5mta c+h2o c→5mtr c+ade c (EC 3.2.2.16, 3.2.2.9), encoded by NP_214605.
- urea c Urea CH4N2O + atp c ATP C10H12N5O13P3 + hco3 c Bicarbonate → pi c Phosphate + adp c ADP C10H12N5O10P2 + h c H+ + allphn_c_Allophanate C2H3N2O3 in the cytosol. atp c+hco3 c+urea c→adp c+h c+pi c+allphn c (EC 6.3.4.6), encoded by NP_214777.
- 4 h h H+ + uppg3 h Uroporphyrinogen III → cpppg3 h Coproporphyrinogen III + 4 co2 h CO2 CO2 in the chloroplast. 4.0h h+uppg3 h→4.0co2 h+cpppg3 h (EC 4.1.1.37), encoded by NP_217194.
- trnatyr c TRNA(Tyr) + tyr L c L-Tyrosine + atp c ATP C10H12N5O13P3 → amp c AMP C10H12N5O7P + tyrtrna c L-Tyrosyl-tRNA(Tyr) + ppi c Diphosphate in the cytosol. atp c+trnatyr c+tyr L c→amp c+ppi c+tyrtrna c (EC 6.1.1.1), encoded by NP_216205.
- 56dura c 5,6-dihydrouracil + h2o c H2O H2O → cala c N-Carbamoyl-beta-alanine in the cytosol. 56dura c+h2o c→cala c (EC 3.5.2.2), encoded by NP_215897.
- dtdp c DTDP C10H13N2O11P2 + atp c ATP C10H12N5O13P3 ⇌ adp c ADP C10H12N5O10P2 + dttp c DTTP C10H13N2O14P3 in the cytosol. atp c+dtdp c⇌adp c+dttp c (EC 2.7.4.6), encoded by NP_216961.
- 3hhcoa c (S)-3-Hydroxyhexanoyl-CoA ⇌ hx2coa c Trans-Hex-2-enoyl-CoA + h2o c H2O H2O in the cytosol. 3hhcoa c⇌h2o c+hx2coa c (EC 4.2.1.17, 4.2.1.74), encoded by NP_215420 or NP_215586 or NP_215658 or NP_215657 or NP_215486 or NP_218033 or NP_217347 or NP_214736 or NP_217555 or NP_218291 or NP_217195.
- h2o c H2O H2O + gtp c GTP C10H12N5O14P3 → for c Formate + h c H+ + ahdt c 2-Amino-4-hydroxy-6-(erythro-1,2,3-trihydroxypropyl)dihydropteridine triphosphate in the cytosol. gtp c+h2o c→ahdt c+for c+h c (EC 3.5.4.16), encoded by NP_218126.
- xylu D c D-Xylulose + atp c ATP C10H12N5O13P3 → adp c ADP C10H12N5O10P2 + h c H+ + xu5p D c D-Xylulose 5-phosphate in the cytosol. atp c+xylu D c→adp c+h c+xu5p D c (EC 2.7.1.17), encoded by NP_218213.
- gdp c GDP C10H12N5O11P2 + atp c ATP C10H12N5O13P3 ⇌ adp c ADP C10H12N5O10P2 + gtp c GTP C10H12N5O14P3 in the cytosol. atp c+gdp c⇌adp c+gtp c (EC 2.7.4.6), encoded by NP_216961.
- malACP h Malonyl-[acyl-carrier protein] + h h H+ + dcaACP h Decanoyl-ACP (n-C10:0ACP) → co2 h CO2 CO2 + ACP h Acyl carrier protein + 3oddecACP h 3-Oxododecanoyl-[acyl-carrier protein] in the chloroplast. dcaACP h+h h+malACP h→3oddecACP h+ACP h+co2 h, encoded by NP_216761.
- ACP h Acyl carrier protein + accoa h Acetyl-CoA ⇌ acACP h Acetyl-ACP + coa h Coenzyme A in the chloroplast. accoa h+ACP h⇌acACP h+coa h (EC 2.3.1.180, 2.3.1.179, 2.3.1.86, 2.3.1.85, 2.3.1.41, 2.3.1.38), encoded by NP_215047.
- acACP h Acetyl-ACP + malACP h Malonyl-[acyl-carrier protein] + h h H+ → actACP h Acetoacetyl-ACP + co2 h CO2 CO2 + ACP h Acyl carrier protein in the chloroplast. acACP h+h h+malACP h→ACP h+actACP h+co2 h, encoded by NP_216761 or NP_215047.
- malthp c Maltoheptaose + h2o c H2O H2O → malthx c Maltohexaose + glc D c D-Glucose in the cytosol. h2o c+malthp c→glc D c+malthx c (EC 3.2.1.20), encoded by NP_216987 or NP_214640.
- malthx c Maltohexaose + h2o c H2O H2O → maltpt c Maltopentaose + glc D c D-Glucose in the cytosol. h2o c+malthx c→glc D c+maltpt c (EC 3.2.1.20), encoded by NP_216987 or NP_214640.
- maltpt c Maltopentaose + h2o c H2O H2O → maltttr c Maltotetraose + glc D c D-Glucose in the cytosol. h2o c+maltpt c→glc D c+maltttr c (EC 3.2.1.74, 3.2.1.20), encoded by NP_216987 or NP_214640.
- maltttr c Maltotetraose + h2o c H2O H2O → malttr c Maltotriose C18H32O16 + glc D c D-Glucose in the cytosol. h2o c+maltttr c→glc D c+malttr c, encoded by NP_216987 or NP_214640.
- malttr c Maltotriose C18H32O16 + h2o c H2O H2O → glc D c D-Glucose + malt c Maltose C12H22O11 in the cytosol. h2o c+malttr c→glc D c+malt c (EC 3.2.1.20), encoded by NP_216987 or NP_214640.
- h2o c H2O H2O + malt c Maltose C12H22O11 → 2 glc D c D-Glucose in the cytosol. h2o c+malt c→2.0glc D c (EC 3.2.1.20), encoded by NP_216987 or NP_214640.
- drib c Deoxyribose C5H10O4 + atp c ATP C10H12N5O13P3 → adp c ADP C10H12N5O10P2 + h c H+ + 2dr5p c 2-Deoxy-D-ribose 5-phosphate in the cytosol. atp c+drib c→2dr5p c+adp c+h c (EC 2.7.1.15), encoded by NP_216952.
- 2dr5p c 2-Deoxy-D-ribose 5-phosphate → acald c Acetaldehyde + g3p c Glyceraldehyde 3-phosphate in the cytosol. 2dr5p c→acald c+g3p c (EC 4.1.2.4), encoded by NP_214992.
- nadh h Nicotinamide adenine dinucleotide - reduced + h h H+ + dhap h Dihydroxyacetone phosphate ⇌ glyc3p h Glycerol 3-phosphate + nad h Nicotinamide adenine dinucleotide in the chloroplast. dhap h+h h+nadh h⇌glyc3p h+nad h (EC 1.1.1.94, 1.1.1.8), encoded by NP_217498.
- dgal6p c D-Galactose 6-phosphate → tag6p D c D-Tagatose 6-phosphate in the cytosol. dgal6p c→tag6p D c, encoded by YP_177884.
- atp c ATP C10H12N5O13P3 + tag6p D c D-Tagatose 6-phosphate → adp c ADP C10H12N5O10P2 + h c H+ + tagdp D c D-Tagatose 1,6-biphosphate in the cytosol. atp c+tag6p D c→adp c+h c+tagdp D c (EC 2.7.1.11, 2.7.1.144, 2.7.1.56), encoded by NP_217526 or NP_216545.
- ddcaACP h Dodecanoyl-ACP (n-C12:0ACP) + malACP h Malonyl-[acyl-carrier protein] + h h H+ → co2 h CO2 CO2 + ACP h Acyl carrier protein + 3omrsACP h 3-Oxotetradecanoyl-[acyl-carrier protein] in the chloroplast. ddcaACP h+h h+malACP h→3omrsACP h+ACP h+co2 h, encoded by NP_216761.
- ser L h L-Serine + thf h 5,6,7,8-Tetrahydrofolate ⇌ gly h Glycine + mlthf h 5,10-Methylenetetrahydrofolate + h2o h H2O H2O in the chloroplast. ser L h+thf h⇌gly h+h2o h+mlthf h, encoded by YP_177787 or NP_214584.
- sucr_c_Sucrose C12H22O11 + h2o c H2O H2O → fru c D-Fructose + glc D c D-Glucose in the cytosol. h2o c+sucr c→fru c+glc D c (EC 3.2.1.26, 3.2.1.20, 2.4.1.4, 2.4.1.9, 3.2.1.10, 3.2.1.48, 2.4.1.10), encoded by NP_216987 or NP_214640.
- fpram c 2-(Formamido)-N1-(5-phospho-D-ribosyl)acetamidine + atp c ATP C10H12N5O13P3 → pi c Phosphate + adp c ADP C10H12N5O10P2 + 2 h c H+ + air c 5-amino-1-(5-phospho-D-ribosyl)imidazole in the cytosol. atp c+fpram c→adp c+air c+2.0h c+pi c (EC 6.3.3.1), encoded by NP_215324.
- air c 5-amino-1-(5-phospho-D-ribosyl)imidazole + h2o c H2O H2O → pi c Phosphate + 4ahmmp c 4-Amino-5-hydroxymethyl-2-methylpyrimidine + gcald c Glycolaldehyde + 0.5 o2 c O2 O2 in the cytosol. air c+h2o c→4ahmmp c+gcald c+0.5o2 c+pi c, encoded by NP_214937.
- 4ahmmp c 4-Amino-5-hydroxymethyl-2-methylpyrimidine + atp c ATP C10H12N5O13P3 → adp c ADP C10H12N5O10P2 + h c H+ + 4ampm c 4-Amino-2-methyl-5-phosphomethylpyrimidine in the cytosol. 4ahmmp c+atp c→4ampm c+adp c+h c (EC 2.7.1.49), encoded by NP_214936.
- 4ampm c 4-Amino-2-methyl-5-phosphomethylpyrimidine + atp c ATP C10H12N5O13P3 → adp c ADP C10H12N5O10P2 + 2mahmp c 2-Methyl-4-amino-5-hydroxymethylpyrimidine diphosphate in the cytosol. 4ampm c+atp c→2mahmp c+adp c (EC 2.7.4.7), encoded by NP_214936.
- co2 c CO2 CO2 + air c 5-amino-1-(5-phospho-D-ribosyl)imidazole + atp c ATP C10H12N5O13P3 + h2o c H2O H2O → pi c Phosphate + adp c ADP C10H12N5O10P2 + 2 h c H+ + 5aizc c 5-amino-1-(5-phospho-D-ribosyl)imidazole-4-carboxylate in the cytosol. air c+atp c+co2 c+h2o c→5aizc c+adp c+2.0h c+pi c, no gene assigned.
- amp c AMP C10H12N5O7P + atp c ATP C10H12N5O13P3 ⇌ 2 adp c ADP C10H12N5O10P2 in the cytosol. amp c+atp c⇌2.0adp c (EC 2.7.4.3), encoded by NP_215247.
- dgsn c Deoxyguanosine + atp c ATP C10H12N5O13P3 → adp c ADP C10H12N5O10P2 + h c H+ + dgmp c DGMP C10H12N5O7P in the cytosol. atp c+dgsn c→adp c+dgmp c+h c (EC 2.7.1.74, 2.7.1.145, 2.7.1.113), encoded by NP_215905.
- 3c2hmp c 3-Carboxy-2-hydroxy-4-methylpentanoate ⇌ 2ippm c 2-Isopropylmaleate + h2o c H2O H2O in the cytosol. 3c2hmp c⇌2ippm c+h2o c (EC 4.2.1.33), no gene assigned.
- atp c ATP C10H12N5O13P3 + gtp c GTP C10H12N5O14P3 → amp c AMP C10H12N5O7P + gdptp c Guanosine 3'-diphosphate 5'-triphosphate + h c H+ in the cytosol. atp c+gtp c→amp c+gdptp c+h c (EC 2.7.6.5), encoded by NP_217099.
- h2o m H2O H2O + acon C m Cis-Aconitate ⇌ icit m Isocitrate in the mitochondria. h2o m+acon C m⇌icit m, encoded by NP_215991.
- icit m Isocitrate + nadp m Nicotinamide adenine dinucleotide phosphate ⇌ nadph m Nicotinamide adenine dinucleotide phosphate - reduced + akg m 2-Oxoglutarate + co2 m CO2 CO2 in the mitochondria. icit m+nadp m⇌akg m+co2 m+nadph m (EC 1.1.1.42), encoded by NP_217856.
- succ m Succinate + coa m Coenzyme A + gtp m GTP C10H12N5O14P3 ⇌ succoa m Succinyl-CoA + pi m Phosphate + gdp m GDP C10H12N5O11P2 in the mitochondria. coa m+gtp m+succ m⇌gdp m+pi m+succoa m (EC 6.2.1.4), no gene assigned.
- succ m Succinate + coa m Coenzyme A + atp m ATP C10H12N5O13P3 ⇌ succoa m Succinyl-CoA + adp m ADP C10H12N5O10P2 + pi m Phosphate in the mitochondria. atp m+coa m+succ m⇌adp m+pi m+succoa m (EC 6.2.1.5), no gene assigned.
- 56dthm c 5,6-Dihydrothymine + h2o c H2O H2O → h c H+ + 3uib c 3-Ureidoisobutyrate in the cytosol. h2o c+56dthm c→h c+3uib c (EC 3.5.2.2), encoded by NP_215897.
- dtbt c Dethiobiotin + 2 s c Sulfur → h c H+ + btn c Biotin + h2s c Hydrogen sulfide in the cytosol. dtbt c+2.0s c→btn c+h c+h2s c (EC 2.8.1.6), encoded by NP_216105.
- prfp c 1-(5-Phosphoribosyl)-5-[(5-phosphoribosylamino)methylideneamino]imidazole-4-carboxamide ⇌ prlp c 5-[(5-phospho-1-deoxyribulos-1-ylamino)methylideneamino]-1-(5-phosphoribosyl)imidazole-4-carboxamide in the cytosol. prfp c⇌prlp c (EC 5.3.1.16), encoded by NP_216119.
- 3hhdcoa c (S)-3-Hydroxyhexadecanoyl-CoA ⇌ h2o c H2O H2O + hdd2coa c Trans-Hexadec-2-enoyl-CoA in the cytosol. 3hhdcoa c⇌h2o c+hdd2coa c (EC 4.2.1.17, 4.2.1.74), encoded by NP_215420 or NP_215586 or NP_215658 or NP_215486 or NP_215657 or NP_218033 or NP_217347 or NP_214736 or NP_218291 or NP_217555 or NP_217195.
- ser L c L-Serine → h c H+ + a2m2prpnte c 2-aminoprop-2-enoate + h2o c H2O H2O in the cytosol. ser L c→h c+h2o c+a2m2prpnte c, encoded by NP_214583.
- glcn__D_c_D Gluconate C6H11O7 + atp c ATP C10H12N5O13P3 → adp c ADP C10H12N5O10P2 + h c H+ + 6pgc c 6-Phospho-D-gluconate in the cytosol. atp c+glcn D c→6pgc c+adp c+h c (EC 2.7.1.12), encoded by NP_218213 or NP_215243.
- 6pgc c 6-Phospho-D-gluconate → 2ddg6p c 2-Dehydro-3-deoxy-D-gluconate 6-phosphate + h2o c H2O H2O in the cytosol. 6pgc c→2ddg6p c+h2o c (EC 4.2.1.12), encoded by NP_214703.
- cyan c Hydrogen cyanide + mercppyr c Mercaptopyruvate → h c H+ + tcynt c Thiocyanate + pyr c Pyruvate in the cytosol. cyan c+mercppyr c→h c+pyr c+tcynt c (EC 2.8.1.2), encoded by NP_216807.
- trnaser c TRNA(Ser) + ser L c L-Serine + atp c ATP C10H12N5O13P3 → amp c AMP C10H12N5O7P + sertrna c L-Seryl-tRNA(Ser) + ppi c Diphosphate in the cytosol. atp c+ser L c+trnaser c→amp c+ppi c+sertrna c (EC 6.1.1.11), encoded by NP_218351.
- h2o m H2O H2O + acon C m Cis-Aconitate ⇌ cit m Citrate in the mitochondria. h2o m+acon C m⇌cit m, encoded by NP_215991.
- myrsACP h Myristoyl-ACP (n-C14:0ACP) + malACP h Malonyl-[acyl-carrier protein] + h h H+ → 3opalmACP h 3-Oxohexadecanoyl-[acyl-carrier protein] + co2 h CO2 CO2 + ACP h Acyl carrier protein in the chloroplast. h h+malACP h+myrsACP h→3opalmACP h+ACP h+co2 h, encoded by NP_216761.
- g1p c D-Glucose 1-phosphate → g1p B c Beta D Glucose 1 phosphate C6H11O9P in the cytosol. g1p c⇌g1p B c, encoded by NP_217825. Closed in the default model.
- trnaphe c TRNA(Phe) + phe L c L-Phenylalanine + atp c ATP C10H12N5O13P3 → amp c AMP C10H12N5O7P + phetrna c L-Phenylalanyl-tRNA(Phe) + ppi c Diphosphate in the cytosol. atp c+phe L c+trnaphe c→amp c+phetrna c+ppi c (EC 6.1.1.20), encoded by NP_216165.
- adprib c ADPribose C15H21N5O14P2 + h2o c H2O H2O → amp c AMP C10H12N5O7P + r5p c Alpha-D-Ribose 5-phosphate + 2 h c H+ in the cytosol. adprib c+h2o c→amp c+2.0h c+r5p c (EC 3.6.1.13), encoded by NP_216216.
- no2 m Nitrite + 5 h m H+ + 3 nadh m Nicotinamide adenine dinucleotide - reduced → nh4 m Ammonium + 2 h2o m H2O H2O + 3 nad m Nicotinamide adenine dinucleotide in the mitochondria. 5.0h m+3.0nadh m+no2 m→2.0h2o m+3.0nad m+nh4 m, encoded by NP_217622.
- psuri5p c Pseudouridine 5-phosphate + h2o c H2O H2O → r5p c Alpha-D-Ribose 5-phosphate + 2 h c H+ + ura c Uracil in the cytosol. h2o c+psuri5p c→2.0h c+r5p c+ura c, encoded by NP_216227 or NP_217972 or NP_216056.
- 3 h2o c H2O H2O + gtp c GTP C10H12N5O14P3 → for c Formate + 2 h c H+ + ppi c Diphosphate + 25drapp c 2,5-Diamino-6-(ribosylamino)-4-(3H)-pyrimidinone 5'-phosphate in the cytosol. gtp c+3.0h2o c→25drapp c+for c+2.0h c+ppi c (EC 3.5.4.25), encoded by NP_215931.
- lacgth c S-lactoyl-glutathione + h2o c H2O H2O → 2 h c H+ + lac D c D-Lactate + gthrd c Reduced glutathione in the cytosol. h2o c+lacgth c→gthrd c+2.0h c+lac D c, encoded by NP_217097.
- butACP h Butyryl-ACP (n-C4:0ACP) + malACP h Malonyl-[acyl-carrier protein] + h h H+ → co2 h CO2 CO2 + ACP h Acyl carrier protein + 3ohexACP h 3-Oxohexanoyl-[acyl-carrier protein] in the chloroplast. butACP h+h h+malACP h→3ohexACP h+ACP h+co2 h, encoded by NP_216761.
- 6hmhpt c 6-hydroxymethyl dihydropterin + atp c ATP C10H12N5O13P3 → 6hmhptpp c 6-hydroxymethyl-dihydropterin pyrophosphate + amp c AMP C10H12N5O7P + h c H+ in the cytosol. 6hmhpt c+atp c→6hmhptpp c+amp c+h c (EC 2.7.6.3), encoded by NP_218123.
- 6hmhptpp c 6-hydroxymethyl-dihydropterin pyrophosphate + 4abz c 4-Aminobenzoate → dhpt c Dihydropteroate + ppi c Diphosphate in the cytosol. 4abz c+6hmhptpp c→dhpt c+ppi c (EC 2.5.1.15), encoded by NP_215723 or YP_177997.
- xtsn c Xanthosine + h2o c H2O H2O → rib D c D-Ribose + xan c Xanthine in the cytosol. h2o c+xtsn c→rib D c+xan c (EC 3.2.2.1), encoded by NP_217910.
- tre6p c Alpha,alpha'-Trehalose 6-phosphate + h2o c H2O H2O → glc D c D-Glucose + g6p c D-Glucose 6-phosphate in the cytosol. h2o c+tre6p c→g6p c+glc D c (EC 3.2.1.122, 3.2.1.93), encoded by NP_216987 or NP_214640.
- gdp c GDP C10H12N5O11P2 + atp c ATP C10H12N5O13P3 → amp c AMP C10H12N5O7P + ppgpp c Guanosine 3',5'-bis(diphosphate) + h c H+ in the cytosol. atp c+gdp c→amp c+h c+ppgpp c (EC 2.7.6.5), encoded by NP_217099.
- atp c ATP C10H12N5O13P3 + thm c Thiamin → amp c AMP C10H12N5O7P + h c H+ + thmpp c Thiamine diphosphate in the cytosol. atp c+thm c→amp c+h c+thmpp c (EC 2.7.6.2), encoded by NP_216213.
- 4abz c 4-Aminobenzoate + 6hmhpt c 6-hydroxymethyl dihydropterin → dhpt c Dihydropteroate + ppi c Diphosphate in the cytosol. 4abz c+6hmhpt c→dhpt c+ppi c, encoded by NP_215723 or YP_177997.
- ser L c L-Serine → pyr c Pyruvate + nh4 c Ammonium in the cytosol. ser L c→nh4 c+pyr c (EC 4.3.1.15, 4.3.1.19, 4.3.1.17), encoded by NP_214583.
- sl2a6o c N-Succinyl-2-L-amino-6-oxoheptanedioate + h2o c H2O H2O → 26dap LL c LL-2,6-Diaminoheptanedioate + succ c Succinate in the cytosol. h2o c+sl2a6o c→26dap LL c+succ c, encoded by YP_177955.
- 14glun c 1 4 alpha D Glucosyl n C6H12O6 → glycogen c Glycogen C6H10O5 in the cytosol. 14glun c→glycogen c, encoded by NP_215842.
- 2dda7p c 2-Dehydro-3-deoxy-D-arabino-heptonate 7-phosphate → pi c Phosphate + 3dhq c 3-Dehydroquinate in the cytosol. 2dda7p c→3dhq c+pi c (EC 4.2.3.4), encoded by NP_217054.
- 3dhq c 3-Dehydroquinate → 3dhsk c 3-Dehydroshikimate + h2o c H2O H2O in the cytosol. 3dhq c→3dhsk c+h2o c (EC 4.2.1.10), encoded by YP_177995 or NP_214898.
- ptth c Pantetheine + h2o c H2O H2O → cysam c Cysteamine C2H8NS + pnto R c (R)-Pantothenate in the cytosol. h2o c+ptth c→pnto R c+cysam c (EC 3.5.1.92), encoded by YP_177955.
- leu L c L-Leucine + trnaleu c TRNA(Leu) + atp c ATP C10H12N5O13P3 → amp c AMP C10H12N5O7P + leutrna c L-Leucyl-tRNA(Leu) + ppi c Diphosphate in the cytosol. atp c+leu L c+trnaleu c→amp c+leutrna c+ppi c (EC 6.1.1.4), encoded by NP_214555.
- adocbi c Adenosyl cobinamide + gtp c GTP C10H12N5O14P3 → gdp c GDP C10H12N5O11P2 + h c H+ + adocbip c Adenosyl cobinamide phosphate in the cytosol. adocbi c+gtp c→adocbip c+gdp c+h c, encoded by NP_214768.
- man1p c D-Mannose 1-phosphate ⇌ man6p c D-Mannose 6-phosphate in the cytosol. man1p c⇌man6p c (EC 5.4.2.8), encoded by NP_217825.
- gal c D-Galactose + atp c ATP C10H12N5O13P3 → adp c ADP C10H12N5O10P2 + h c H+ + gal1p c Alpha-D-Galactose 1-phosphate in the cytosol. atp c+gal c→adp c+gal1p c+h c (EC 2.7.1.6), encoded by NP_215134.
- malACP h Malonyl-[acyl-carrier protein] + h h H+ + ocACP h Octanoyl-ACP (n-C8:0ACP) → 3odecACP h 3-Oxodecanoyl-[acyl-carrier protein] + co2 h CO2 CO2 + ACP h Acyl carrier protein in the chloroplast. h h+malACP h+ocACP h→3odecACP h+ACP h+co2 h, encoded by NP_216761.
- 4 h h H+ + uppg1 h Uroporphyrinogen I → cpppg1 h Coproporphyrinogen I + 4 co2 h CO2 CO2 in the chloroplast. 4.0h h+uppg1 h→4.0co2 h+cpppg1 h (EC 4.1.1.37), encoded by NP_217194.
- g1p c D-Glucose 1-phosphate ⇌ g6p A c Alpha-D-glucose 6 phosphate in the cytosol. g1p c⇌g6p A c (EC 5.4.2.5, 5.4.2.2), encoded by NP_217774 or NP_217825.
- 3 h2o c H2O H2O + gtp c GTP C10H12N5O14P3 → for c Formate + 2 h c H+ + ppi c Diphosphate + 25dhpp c 2 5 Diamino 6 hydroxy 4 5 phosphoribosylamino pyrimidine C9H14N5O8P in the cytosol. gtp c+3.0h2o c→for c+2.0h c+ppi c+25dhpp c, encoded by YP_177851 or NP_215931.
- hexACP h Hexanoyl-ACP (n-C6:0ACP) + malACP h Malonyl-[acyl-carrier protein] + h h H+ → co2 h CO2 CO2 + ACP h Acyl carrier protein + 3ooctACP h 3-Oxooctanoyl-[acyl-carrier protein] in the chloroplast. h h+hexACP h+malACP h→3ooctACP h+ACP h+co2 h, encoded by NP_216761.
- 3hddcoa c (S)-3-Hydroxydodecanoyl-CoA ⇌ trans dd2coa c Trans Dodec 2 enoyl CoA C33H52N7O17P3S + h2o c H2O H2O in the cytosol. 3hddcoa c⇌h2o c+trans dd2coa c (EC 4.2.1.17, 4.2.1.74), encoded by NP_215420 or NP_215586 or NP_215658 or NP_215657 or NP_215486 or NP_218033 or NP_217347 or NP_214736 or NP_217555 or NP_218291 or NP_217195.
- glcn c D-Gluconate + atp c ATP C10H12N5O13P3 → adp c ADP C10H12N5O10P2 + h c H+ + 6pgc c 6-Phospho-D-gluconate in the cytosol. atp c+glcn c→6pgc c+adp c+h c (EC 2.7.1.12), encoded by NP_218213.
- h2o c H2O H2O + mi1p D c 1D-myo-Inositol 1-phosphate → pi c Phosphate + inost c Myo-Inositol in the cytosol. h2o c+mi1p D c→inost c+pi c (EC 3.1.3.25), encoded by NP_216120.
- ptcys c N-Pantothenoylcysteine + atp c ATP C10H12N5O13P3 → adp c ADP C10H12N5O10P2 + 4ppcys c N-((R)-4-Phosphopantothenoyl)-L-cysteine in the cytosol. atp c+ptcys c→4ppcys c+adp c, encoded by NP_218117.
- f1p c D-Fructose 1-phosphate + atp c ATP C10H12N5O13P3 → adp c ADP C10H12N5O10P2 + h c H+ + fdp c D-Fructose 1,6-bisphosphate in the cytosol. atp c+f1p c→adp c+fdp c+h c (EC 2.7.1.56), encoded by NP_216545.
- isomal c Isomaltose C12H22O11 + h2o c H2O H2O → 2 glc D c D-Glucose in the cytosol. h2o c+isomal c→2.0glc D c (EC 3.2.1.10), encoded by NP_216987 or NP_214640.